# Streptomycin biosynthesis - Campylobacter jejuni subsp. jejuni 35925B2
KEGG pathway cjq00521
Organism: Campylobacter jejuni subsp. jejuni 35925B2 (Prokaryotes > Bacteria > Campylobacterota > Campylobacter)
Derived from the reference map by orthology, which does not show that the pathway is active here.
Class: Metabolism > Biosynthesis of other secondary metabolites

Reactions:
  dTDP-4-oxo-6-deoxy-D-glucose <=> dTDP-4-dehydro-beta-L-rhamnose (R06514, EC 5.1.3.13). Catalysed by dTDP-4-dehydrorhamnose 3,5-epimerase: rfbC (UC78_1370).
  D-Glucose 1-phosphate <=> D-Glucose 6-phosphate (R08639, EC 5.4.2.2). Catalysed by phosphomannomutase / phosphoglucomutase: algC (UC78_1349).
  1D-myo-Inositol 3-phosphate => myo-Inositol. 1D-myo-Inositol 3-phosphate + H2O <=> myo-Inositol + Orthophosphate (R01187, EC 3.1.3.25). Catalysed by myo-inositol-1(or 4)-monophosphatase: UC78_0130.
